One subsystem of 218496.4 (emmamglass/PATHGENN), a genome-scale metabolic model of Tropheryma whipplei TW08/27: 17 reactions and 5 genes.
The model file names no subsystems; reactions are grouped by the subsystem or pathway that their identifiers have in BiGG, VMH, KEGG or MetaCyc, so a group may be only a fragment of its pathway.
Gene identifiers with a prefix, such as twh:TWT_020, appear to be sequence matches in KEGG and can belong to other species.

1. ACCOACr, EC 6.4.1.2
   ATP + Acetyl-CoA + H2CO3 → Malonyl-CoA + ADP + Phosphate + H+  (cytosol)
   Genes: twh:TWT_020

2. FabD, EC 2.3.1.39, 2.3.1.85, 2.3.1.86
   H+ + Malonyl-CoA + ACP ⇌ CoA + Malonyl-acyl-carrierprotein-  (cytosol)
   Genes: tws:TW516

3. 3-oxo-hexanoyl-[acyl-carrier protein] synthase, EC 2.3.1.179, 2.3.1.180, 2.3.1.41
   Butyryl-ACP + Malonyl-acyl-carrierprotein- ⇌ 3-Oxohexanoyl-[acp] + ACP + CO2  (cytosol)
   Genes: tws:TW519

4. 3-Hydroxyhexanoyl-[Acyl-Carrier Protein] Reductase, EC 1.1.1.100, 2.3.1.85, 2.3.1.86
   D-3-Hydroxyhexanoyl-[acp] + NADP ⇌ NADPH + 3-Oxohexanoyl-[acp]  (cytosol)
   Genes: twh:TWT_313 or msed:E3O41_06790

5. 3-oxoacyl-[acyl-carrier-protein] synthase, EC 2.3.1.179, 2.3.1.180, 2.3.1.41
   Myristoyl-ACP + Malonyl-acyl-carrierprotein- ⇌ 3-oxohexadecanoyl-acp + CO2 + ACP  (cytosol)
   Genes: tws:TW519

6. (3R)-3-Hydroxypalmitoyl-[acyl-carrier-protein]:NADP+ oxidoreductase, EC 1.1.1.100, 2.3.1.85, 2.3.1.86
   R-3-hydroxypalmitoyl-acyl-carrierprotein- + NADP + 2 H+ ⇌ NADPH + 3-oxohexadecanoyl-acp  (cytosol)
   Genes: twh:TWT_313 or msed:E3O41_06790

7. 3-oxo-decanoyl-[acyl-carrier protein] synthase, EC 2.3.1.179, 2.3.1.180, 2.3.1.41
   Octanoyl-ACP + Malonyl-acyl-carrierprotein- ⇌ 3-oxodecanoyl-acp + CO2 + ACP  (cytosol)
   Genes: tws:TW519

8. (3R)-3-Hydroxydecanoyl-[acyl-carrier-protein]:NADP+ oxidoreductase, EC 1.1.1.100, 2.3.1.85, 2.3.1.86
   (R)-3-Hydroxydecanoyl-[acyl-carrier protein] + NADP ⇌ NADPH + H+ + 3-oxodecanoyl-acp  (cytosol)
   Genes: twh:TWT_313 or msed:E3O41_06790

9. Beta-Ketoacyl-Acp Synthetase, EC 2.3.1.179, 2.3.1.180, 2.3.1.41
   Dodecanoyl-ACP + Malonyl-acyl-carrierprotein- ⇌ 3-oxotetradecanoyl-acp + CO2 + ACP  (cytosol)
   Genes: tws:TW519

10. 3-Oxo-Meristoyl-[Acyl-Carrier Protein] Reductase, EC 1.1.1.100, 2.3.1.85, 2.3.1.86
   HMA + NADP ⇌ NADPH + 3-oxotetradecanoyl-acp  (cytosol)
   Genes: twh:TWT_313 or msed:E3O41_06790

11. 3-oxo-octanoyl-[acyl-carrier protein] synthase, EC 2.3.1.179, 2.3.1.180, 2.3.1.41
   Hexanoyl-ACP + H+ + Malonyl-acyl-carrierprotein- ⇌ 3-oxooctanoyl-acp + CO2 + ACP  (cytosol)
   Genes: tws:TW519

12. (3R)-3-Hydroxyoctanoyl-[acyl-carrier-protein]:NADP+ oxidoreductase, EC 1.1.1.100, 2.3.1.85, 2.3.1.86
   (R)-3-Hydroxyoctanoyl-[acyl-carrier protein] + NADP ⇌ NADPH + H+ + 3-oxooctanoyl-acp  (cytosol)
   Genes: twh:TWT_313 or msed:E3O41_06790

13. Acetoacetyl-[Acyl-Carrier Protein] Synthase, EC 2.3.1.179, 2.3.1.180, 2.3.1.41
   Acetyl-ACP + Malonyl-acyl-carrierprotein- ⇌ Acetoacetyl-ACP + CO2 + ACP  (cytosol)
   Genes: tws:TW519

14. (3R)-3-Hydroxybutanoyl-[acyl-carrier protein]:NADP+ oxidoreductase, EC 1.1.1.100, 2.3.1.85, 2.3.1.86
   (R)-3-Hydroxybutanoyl-[acyl-carrier protein] + NADP ⇌ NADPH + Acetoacetyl-ACP  (cytosol)
   Genes: twh:TWT_313 or msed:E3O41_06790

15. 3-oxo-dodecanoyl-[acyl-carrier protein] synthase, EC 2.3.1.179, 2.3.1.180, 2.3.1.41
   Decanoyl-ACP + Malonyl-acyl-carrierprotein- ⇌ 3-oxododecanoyl-acp + CO2 + ACP  (cytosol)
   Genes: tws:TW519

16. 3-Oxo-Dodecanoyl-[Acyl-Carrier Protein] Reductase, EC 1.1.1.100, 2.3.1.85, 2.3.1.86
   D-3-Hydroxydodecanoyl-[acp] + NADP ⇌ NADPH + 3-oxododecanoyl-acp  (cytosol)
   Genes: twh:TWT_313 or msed:E3O41_06790

17. 3-Oxoacyl-[Acyl-Carrier-Protein] Synthase Homolog, EC 2.3.1.-, 2.3.1.179, 2.3.1.41
   hexadecanoyl-acp + H+ + Malonyl-acyl-carrierprotein- ⇌ 3-Oxostearoyl-[acp] + CO2 + ACP  (cytosol)
   Genes: tws:TW519

Genes: tws:TW519, twh:TWT_020, tws:TW516, twh:TWT_313, msed:E3O41_06790

Subsystem: Fatty acid biosynthesis